1305786.3 (emmamglass/ProbioticsAndWomensHealth): Metabolism of xenobiotics by cytochrome P450
Organism: Kingella kingae KK12
20 reactions and 3 genes.
The model file names no subsystems; reactions are grouped by the subsystem or pathway that their identifiers have in BiGG, VMH, KEGG or MetaCyc, so a group may be only a fragment of its pathway.
Gene identifiers with a prefix, such as mmb:Mmol_1943, appear to be sequence matches in KEGG and can belong to other species.

- 2,3-Epoxyaflatoxin B1 + GSH ⇌ Aflatoxin B1exo-8,9-epoxide-GSH in the cytosol. glutathione-S-transferase (EC 2.5.1.18), encoded by mmb:Mmol_1943 or non:NOS3756_01140.
- 2,2-Dichlorooxirane + GSH ⇌ 2-(S-Glutathionyl)acetyl chloride + Cl- + H+ in the cytosol. 1,1-Dichloroethylene-Epoxide:Glutathione S-(Chloroepoxyethyl)Transferase [2-(S-Glutathionyl)Acetyl-Chloride-Forming] (EC 2.5.1.18), encoded by mmb:Mmol_1943 or non:NOS3756_01140.
- TCE + GSH ⇌ DCVG + H+ + Cl- in the cytosol. Trichloroethene:Glutathione S-(1,2-Dichlorovinyl)Transferase (EC 2.5.1.18), encoded by mmb:Mmol_1943 or non:NOS3756_01140.
- GSH + 2-(S-Glutathionyl)acetyl chloride ⇌ 2-(S-Glutathionyl)acetyl glutathione + H+ + Cl- in the cytosol. 2-(S-Glutathionyl)Acetyl-Chloride:Glutathione 2-(S-Glutathionyl)Acetyltransferase (EC 2.5.1.18), encoded by mmb:Mmol_1943 or non:NOS3756_01140.
- Chloroacetyl chloride + GSH ⇌ S-(2-Chloroacetyl)glutathione + H+ + Cl- in the cytosol. Chloroacetyl-Chloride:Glutathione S-Chloroacetyltransferase (EC 2.5.1.18), encoded by mmb:Mmol_1943 or non:NOS3756_01140.
- 1-Nitronaphthalene-5,6-oxide + GSH ⇌ 1-Nitro-5-hydroxy-6-glutathionyl-5,6-dihydronaphthalene in the cytosol. 1-Nitro-5-Hydroxy-6-Glutathionyl-5,6-Dihydronaphthalene Glutathione-Lyase (Epoxide-Forming) (EC 2.5.1.18), encoded by mmb:Mmol_1943 or non:NOS3756_01140.
- 1-Nitronaphthalene-7,8-oxide + GSH ⇌ 1-Nitro-7-hydroxy-8-glutathionyl-7,8-dihydronaphthalene in the cytosol. 1-Nitro-7-Hydroxy-8-Glutathionyl-7,8-Dihydronaphthalene Glutathione-Lyase (Epoxide-Forming) (EC 2.5.1.18), encoded by mmb:Mmol_1943 or non:NOS3756_01140.
- Bromobenzene-2,3-oxide + GSH ⇌ 2,3-Dihydro-2-S-glutathionyl-3-hydroxy bromobenzene in the cytosol. 2,3-Dihydro-2-S-Glutathionyl-3-Hydroxy Bromobenzene Glutathione-Lyase (Epoxide-Forming) (EC 2.5.1.18), encoded by mmb:Mmol_1943 or non:NOS3756_01140.
- Benzo[a]pyrene-cis-7,8-dihydrodiol + GSH ⇌ 7,8-Dihydro-7-hydroxy-8-S-glutathionyl-benzo[a]pyrene + H2O in the cytosol. 7,8-dihydro-7-hydroxy-8-S-glutathionyl-benzo[a]pyrene hydrolase (EC 2.5.1.18), encoded by mmb:Mmol_1943 or non:NOS3756_01140.
- (1S,2R)-Naphthalene epoxide + GSH ⇌ (1S)-Hydroxy-(2S)-glutathionyl-1,2-dihydronaphthalene in the cytosol. (1S)-Hydroxy-(2S)-Glutathionyl-1,2-Dihydronaphthalene Glutathione-Lyase (Epoxide-Forming) (EC 2.5.1.18), encoded by mmb:Mmol_1943 or non:NOS3756_01140.
- 2,2-Dichloroacetaldehyde + GSH ⇌ S-(2,2-Dichloro-1-hydroxy)ethyl glutathione in the cytosol. S-(2,2-Dichloro-1-Hydroxy)Ethyl-Glutathione 2,2-Dichloroacetaldehyde-Lyase (Glutathione-Forming) (EC 2.5.1.18), encoded by mmb:Mmol_1943 or non:NOS3756_01140.
- Benzo[a]pyrene-4,5-oxide + GSH ⇌ 4,5-Dihydro-4-hydroxy-5-S-glutathionyl-benzo[a]pyrene in the cytosol. 4,5-Dihydro-4-Hydroxy-5-S-Glutathionyl-Benzo[A]Pyrene Glutathione-Lyase (Epoxide-Forming) (EC 2.5.1.18), encoded by mmb:Mmol_1943 or non:NOS3756_01140.
- 2-Bromoacetaldehyde + GSH ⇌ HBr + S-(Formylmethyl)glutathione + H+ in the cytosol. 2-Bromoacetaldehyde:Glutathione S-(Formylmethyl)Transferase (EC 2.5.1.18), encoded by mmb:Mmol_1943 or non:NOS3756_01140.
- 1,2-Dibromoethane + GSH ⇌ Glutathione episulfonium ion + H+ + 2 HBr in the cytosol. 1,2-Dibromoethane:Glutathione Ethylenetransferase (EC 2.5.1.18), encoded by mmb:Mmol_1943 or non:NOS3756_01140.
- GSH + (1S,2R)-Naphthalene epoxide ⇌ (1R)-Glutathionyl-(2R)-hydroxy-1,2-dihydronaphthalene in the cytosol. (1R)-Glutathionyl-(2R)-Hydroxy-1,2-Dihydronaphthalene Glutathione-Lyase (Epoxide-Forming) (EC 2.5.1.18), encoded by mmb:Mmol_1943 or non:NOS3756_01140.
- Bromobenzene-3,4-oxide + GSH ⇌ 3,4-Dihydro-3-hydroxy-4-S-glutathionyl bromobenzene in the cytosol. 3,4-Dihydro-3-Hydroxy-4-S-Glutathionyl Bromobenzene Glutathione-Lyase (Epoxide-Forming) (EC 2.5.1.18), encoded by mmb:Mmol_1943 or non:NOS3756_01140.
- GSH + 1-Nitronaphthalene-5,6-oxide ⇌ 1-Nitro-5-glutathionyl-6-hydroxy-5,6-dihydronaphthalene in the cytosol. 1-Nitro-5-Glutathionyl-6-Hydroxy-5,6-Dihydronaphthalene Glutathione-Lyase (Epoxide-Forming) (EC 2.5.1.18), encoded by mmb:Mmol_1943 or non:NOS3756_01140.
- (1R,2S)-Naphthalene epoxide + GSH ⇌ (1R)-Hydroxy-(2R)-glutathionyl-1,2-dihydronaphthalene in the cytosol. (1R)-Hydroxy-(2R)-Glutathionyl-1,2-Dihydronaphthalene Glutathione-Lyase (Epoxide-Forming) (EC 2.5.1.18), encoded by mmb:Mmol_1943 or non:NOS3756_01140.
- GSH + 1-Nitronaphthalene-7,8-oxide ⇌ 1-Nitro-7-glutathionyl-8-hydroxy-7,8-dihydronaphthalene in the cytosol. 1-Nitro-7-Glutathionyl-8-Hydroxy-7,8-Dihydronaphthalene Glutathione-Lyase (Epoxide-Forming) (EC 2.5.1.18), encoded by mmb:Mmol_1943 or non:NOS3756_01140.
- Chloral hydrate + NADH + H+ ⇌ Trichloroethanol + H2O + NAD in the cytosol. Trichloroethanol:NAD+ oxidoreductase (EC 1.1.1.1), encoded by std:SPPN_10495.

Genes: mmb:Mmol_1943, non:NOS3756_01140, std:SPPN_10495